Tropane, piperidine and pyridine alkaloid biosynthesis in Corynebacterium diphtheriae (strain HC03)
Subsystem of Path2Models BMID000000141358, a genome-scale metabolic model of Corynebacterium diphtheriae (strain HC03). It holds 2 reactions and 3 genes.
The model assigns no subsystems; reactions are grouped by the KEGG pathway of their KEGG reaction, so a group may be only a fragment of its pathway. Arrows are two-way because the pipeline did not curate directions.

1. L-Phenylalanine:2-oxoglutarate aminotransferase, EC 2.6.1.1, 2.6.1.24, 2.6.1.42, 2.6.1.5, 2.6.1.57, 2.6.1.58, 2.6.1.60, 2.6.1.7, 2.6.1.9
   2-oxoglutarate + L-phenylalanine <=> keto-phenylpyruvate + L-glutamate  (intracellular)
   Genes: CDHC03_0150 or CDHC03_1478 or CDHC03_1579

2. L-phenylalanine:pyruvate aminotransferase, EC 2.6.1.58
   pyruvate + L-phenylalanine <=> keto-phenylpyruvate + L-alanine zwitterion  (intracellular)
   Genes: CDHC03_0150 or CDHC03_1478 or CDHC03_1579